# Citrate cycle (TCA cycle) - Curtobacterium sp. YC1
KEGG pathway cuy00020
Organism: Curtobacterium sp. YC1 (Prokaryotes > Bacteria > Actinomycetota > Curtobacterium)
Genes are placed on KEGG's reference pathway by orthology. The organism may not use every step.
Only part of this genome's gene assignments is listed here.
Class: Metabolism > Carbohydrate metabolism

## Citrate cycle, second carbon oxidation, 2-oxoglutarate => oxaloacetate (module M00011, complete in this genome)
1) 2-Oxoglutarate + Enzyme N6-(lipoyl)lysine => [Dihydrolipoyllysine-residue succinyltransferase] S-succinyldihydrolipoyllysine. 2-Oxoglutarate + Thiamin diphosphate <=> 3-Carboxy-1-hydroxypropyl-ThPP + CO2 (R00621, EC 1.2.4.2). Catalysed by multifunctional 2-oxoglutarate metabolism enzyme: I8920_09205. Then: 3-Carboxy-1-hydroxypropyl-ThPP + Enzyme N6-(lipoyl)lysine <=> [Dihydrolipoyllysine-residue succinyltransferase] S-succinyldihydrolipoyllysine + Thiamin diphosphate (R03316, EC 1.2.4.2). Catalysed by multifunctional 2-oxoglutarate metabolism enzyme: I8920_09205. Alternatively: 2-Oxoglutarate + Enzyme N6-(lipoyl)lysine <=> [Dihydrolipoyllysine-residue succinyltransferase] S-succinyldihydrolipoyllysine + CO2 (R01700, EC 1.2.4.2). Catalysed by multifunctional 2-oxoglutarate metabolism enzyme: I8920_09205.
2) [Dihydrolipoyllysine-residue succinyltransferase] S-succinyldihydrolipoyllysine <=> Succinyl-CoA + Enzyme N6-(dihydrolipoyl)lysine. Succinyl-CoA + Enzyme N6-(dihydrolipoyl)lysine <=> CoA + [Dihydrolipoyllysine-residue succinyltransferase] S-succinyldihydrolipoyllysine (R02570, EC 2.3.1.61). Catalysed by multifunctional 2-oxoglutarate metabolism enzyme: I8920_09205.
3) Enzyme N6-(dihydrolipoyl)lysine <=> Enzyme N6-(lipoyl)lysine. Enzyme N6-(dihydrolipoyl)lysine + NAD+ <=> Enzyme N6-(lipoyl)lysine + NADH + H+ (R07618, EC 1.8.1.4). Catalysed by dihydrolipoyl dehydrogenase: lpdA (I8920_07200).
4) Succinyl-CoA <=> Succinate. ATP + Succinate + CoA <=> ADP + Orthophosphate + Succinyl-CoA (R00405, EC 6.2.1.5). Catalysed by succinyl-CoA synthetase alpha subunit: sucD (I8920_14145); succinyl-CoA synthetase beta subunit: sucC (I8920_14150).
5) Succinate <=> Fumarate. Quinone + Succinate <=> Hydroquinone + Fumarate (R02164, EC 1.3.5.1). Catalysed by succinate dehydrogenase iron-sulfur subunit: I8920_10465; succinate dehydrogenase cytochrome b subunit: sdhC (I8920_10450); succinate dehydrogenase membrane anchor subunit: sdhD (I8920_10455).
6) Fumarate <=> (S)-Malate. (S)-Malate <=> Fumarate + H2O (R01082, EC 4.2.1.2). Catalysed by fumarate hydratase, class II: I8920_03780.
7) (S)-Malate => Oxaloacetate. Reaction R00342 or R00361.

## Pyruvate oxidation, pyruvate => acetyl-CoA (module M00307, complete in this genome)
1) Pyruvate + Thiamin diphosphate => 2-(alpha-Hydroxyethyl)thiamine diphosphate. Pyruvate + Thiamin diphosphate <=> 2-(alpha-Hydroxyethyl)thiamine diphosphate + CO2 (R00014, EC 1.2.4.1). Catalysed by pyruvate dehydrogenase E1 component: aceE (I8920_06780).
2) 2-(alpha-Hydroxyethyl)thiamine diphosphate + Enzyme N6-(lipoyl)lysine <=> [Dihydrolipoyllysine-residue acetyltransferase] S-acetyldihydrolipoyllysine + Thiamin diphosphate (R03270, EC 1.2.4.1). Catalysed by pyruvate dehydrogenase E1 component: aceE.
3) [Dihydrolipoyllysine-residue acetyltransferase] S-acetyldihydrolipoyllysine <=> Acetyl-CoA + Enzyme N6-(dihydrolipoyl)lysine. Acetyl-CoA + Enzyme N6-(dihydrolipoyl)lysine <=> CoA + [Dihydrolipoyllysine-residue acetyltransferase] S-acetyldihydrolipoyllysine (R02569, EC 2.3.1.12). Catalysed by pyruvate dehydrogenase E2 component (dihydrolipoyllysine-residue acetyltransferase): sucB (I8920_07195).
* Alternative to steps 1-3: Pyruvate => Acetyl-CoA. Pyruvate + CoA + NAD+ <=> Acetyl-CoA + CO2 + NADH + H+ (R00209, EC 1.2.1.104). Catalysed by pyruvate dehydrogenase E1 component: aceE; dihydrolipoyl dehydrogenase: lpdA; pyruvate dehydrogenase E2 component (dihydrolipoyllysine-residue acetyltransferase): sucB.
4) Enzyme N6-(dihydrolipoyl)lysine <=> Enzyme N6-(lipoyl)lysine. Reaction R07618 (lpdA), as in step 3 of module M00011.

## Citrate cycle, first carbon oxidation, oxaloacetate => 2-oxoglutarate (module M00010, complete in this genome)
1) Oxaloacetate + Acetyl-CoA <=> Citrate. Reaction R00351.
2) Citrate <=> Isocitrate. Citrate <=> cis-Aconitate + H2O (R01325, EC 4.2.1.3). Catalysed by aconitate hydratase A / 2-methylisocitrate dehydratase: I8920_07285. Then: Isocitrate <=> cis-Aconitate + H2O (R01900, EC 4.2.1.3). Catalysed by aconitate hydratase A / 2-methylisocitrate dehydratase: I8920_07285. Alternatively: Citrate <=> Isocitrate (R01324, EC 4.2.1.3). Catalysed by aconitate hydratase A / 2-methylisocitrate dehydratase: I8920_07285.
3) Isocitrate => 2-Oxoglutarate. Reaction R01899 then R00268 or R00267 or R00709.

## Modules complete in this genome
* Citrate cycle, first carbon oxidation, oxaloacetate => 2-oxoglutarate (M00010)
* Citrate cycle, second carbon oxidation, 2-oxoglutarate => oxaloacetate (M00011)
* Gluconeogenesis, oxaloacetate => fructose-6P (M00003)
* Pyruvate oxidation, pyruvate => acetyl-CoA (M00307)
